Results_151012_glucose_0.25_iMM904_NADcorrected_1127_FTHFLm (tlawrence3/Tasmanian-Devil): Fatty acid activation
Organism: Saccharomyces cerevisiae S288C
4 reactions and 3 genes.
The model file names no subsystems; reactions are grouped by the subsystem or pathway that their identifiers have in BiGG, VMH, KEGG or MetaCyc, so a group may be only a fragment of its pathway.

1. Fatty acid  CoA ligase  hexadecanoate, EC 6.2.1.3
   ATP + Coenzyme_A + Hexadecanoate n C160 ⇌ AMP + Palmitoyl CoA n C160CoA + Diphosphate  (cytosol)
   Genes: FAA1 or FAA3 or FAA4

2. Fatty acid  CoA ligase  hexadecenoate
   ATP + Coenzyme_A + Hexadecenoate n C161 ⇌ AMP + Hexadecenoyl CoA n C161CoA + Diphosphate  (cytosol)
   Genes: FAA1 or FAA3 or FAA4

3. Fatty acid  CoA ligase  octadecanoate, EC 6.2.1.3
   ATP + Coenzyme_A + octadecanoate n C180 ⇌ AMP + Diphosphate + Stearoyl CoA n C180CoA  (cytosol)
   Genes: FAA1 or FAA3 or FAA4

4. Fatty acid  CoA ligase  octadecenoate
   ATP + Coenzyme_A + octadecenoate n C181 ⇌ AMP + Octadecenoyl CoA n C181CoA + Diphosphate  (cytosol)
   Genes: FAA1 or FAA3 or FAA4